AGORA2 Escherichia coli KTE191: Tetrahydrobiopterin metabolism
Organism: Escherichia coli KTE191
3 reactions and 2 genes.

- 6,7-dihydrobiopterin + proton + Nicotinamide adenine dinucleotide - reduced => Nicotinamide adenine dinucleotide + 5,6,7,8-tetrahydrobiopterin in the cytosol. 6, 7-Dihydropteridine Reductase (EC 1.5.1.34), encoded by A13S_RS19185.
- GTP + Water => 7,8-dihydroneopterin 3-triphosphate(4-) + Formate + proton in the cytosol. GTP Cyclohydrolase I (EC 3.5.4.16), encoded by 1181737.3.2905_1.peg.
- 6,7-dihydrobiopterin + proton + Nicotinamide adenine dinucleotide phosphate - reduced => Nicotinamide adenine dinucleotide phosphate + 5,6,7,8-tetrahydrobiopterin in the cytosol. NADPH:6, 7-Dihydropteridine Oxidoreductase Ec:1.5.1.34, encoded by A13S_RS19185.

Genes: A13S_RS19185, 1181737.3.2905_1.peg